One subsystem of ecoli_k12_genome (kshitijtandon/fisabio-gapseq-workshop), a genome-scale metabolic model of an organism or community that the file does not name: 3 reactions and 5 genes.

1. dTTP:alpha-D-glucose-1-phosphate thymidylyltransferase, EC 2.7.7.24
   Glucose-1-phosphate + TTP ⇌ PPi + dTDPglucose  (cytosol)
   Genes: NP_416543.1 or NP_418236.1

2. dTDPglucose 4,6-hydro-lyase, EC 4.2.1.46
   dTDPglucose → H2O + dTDP-4-oxo-6-deoxy-D-glucose  (cytosol)
   Genes: NP_416545.1 or YP_026255.1

3. dTDP-4-amino-4,6-dideoxy-D-galactose:2-oxoglutarate aminotransferase, EC 2.6.1.59
   2-Oxoglutarate + dTDP-4-amino-4,6-dideoxy-D-galactose ⇌ L-Glutamate + dTDP-4-oxo-6-deoxy-D-glucose  (cytosol)
   Genes: NP_418238.1

Genes: NP_416543.1, NP_418236.1, NP_416545.1, YP_026255.1, NP_418238.1

Subsystem: dTDP-N-acetylthomosamine biosynthesis